Path2Models BMID000000141862: Lipoic acid metabolism
Organism: Bacillus thuringiensis subsp. konkukian (strain 97-27)
4 reactions and 6 genes.
The model assigns no subsystems; reactions are grouped by the KEGG pathway of their KEGG reaction, so a group may be only a fragment of its pathway. Arrows are two-way because the pipeline did not curate directions.

1. octanoyl-[acp]:sulfur sulfurtransferase, EC 2.8.1.8
   2 5'-deoxyadenosine + 2 L-methionine zwitterion + Lipoyl-[acp] <=> 2 S-adenosyl-L-methionine + 2 a sulfur acceptor + octanoyl-[acyl-carrier protein]  (intracellular)
   Genes: BT9727_4682

2. protein N6-(octanoyl)lysine:sulfur sulfurtransferase, EC 2.8.1.8
   2 5'-deoxyadenosine + 2 L-methionine zwitterion + a [lipoyl-carrier protein] N6-lipoyl-L-lysine <=> 2 S-adenosyl-L-methionine + Protein N6-(octanoyl)lysine + 2 a sulfur acceptor  (intracellular)
   Genes: BT9727_4682

3. R07771, EC 2.7.7.63
   AMP + a [lipoyl-carrier protein] N6-lipoyl-L-lysine <=> lipoyl-AMP(1-) + apoprotein  (intracellular)
   Genes: BT9727_1001 or BT9727_3952

4. ATP:lipoate adenylyltransferase, EC 2.7.7.63
   H(+) + lipoate + ATP <=> diphosphate(3-) + lipoyl-AMP(1-)  (intracellular)
   Genes: BT9727_1001 or BT9727_3952 or MetaCyc_GJID_1093_MONOMER or MetaCyc_GJID_4025_MONOMER or MetaCyc_GJID_5159_MONOMER

Genes: BT9727_4682, BT9727_1001, BT9727_3952, MetaCyc_GJID_1093_MONOMER, MetaCyc_GJID_4025_MONOMER, MetaCyc_GJID_5159_MONOMER